Cardiolipin Biosynthesis CL(14:0/20:0/20:3(5Z,8Z,11Z)/20:4(5Z,8Z,11Z,14Z)) (SMP0083309, PW084327)

Organism: Caenorhabditis elegans
Category: Metabolite Pathway / Metabolic

Reactions and transport:
1. NADH + Dihydroxyacetone phosphate + Hydrogen Ion => NAD + Glycerol 3-phosphate; enzyme: Glycerol-3-phosphate dehydrogenase [NAD(+)], cytoplasmic (gpdh-2)
2. Tetradecanoyl-CoA + Glycerol 3-phosphate => Coenzyme A + LPA(14:0/0:0); enzyme: Probable glycerol-3-phosphate acyltransferase, mitochondrial (acl-6)
3. Eicosanoyl-CoA + LPA(14:0/0:0) => Coenzyme A + PA(14:0/20:0); enzyme: Putative 1-acyl-sn-glycerol-3-phosphate acyltransferase acl-1 (acl-1)
4. Transport: PA(14:0/20:0) [Mitochondrial Outer Membrane] => PA(14:0/20:0) [Mitochondrial Inner Membrane]
5. PA(14:0/20:0) + Cytidine triphosphate => CDP-DG(14:0/20:0) + Pyrophosphate; enzyme: Phosphatidate cytidylyltransferase (cdgs-1); EC 2.7.7.41
6. CDP-DG(14:0/20:0) + Glycerol 3-phosphate => Cytidine monophosphate + PGP(14:0/20:0); enzyme: CDP-diacylglycerol--glycerol-3-phosphate 3-phosphatidyltransferase (pgs-1); EC 2.7.8.5
7. Water + PGP(14:0/20:0) => PG(14:0/20:0) + Phosphate; enzyme: Uncharacterized protein (F13D11.3)
8. CDP-DG(20:3(5Z,8Z,11Z)/20:4(5Z,8Z,11Z,14Z)) + PG(14:0/20:0) => CL(14:0/20:0/20:3(5Z,8Z,11Z)/20:4(5Z,8Z,11Z,14Z)) + Cytidine monophosphate; enzyme: Probable cardiolipin synthase (CMP-forming) (crls-1)

Linked pathways:
Glycolysis via Dihydroxyacetone phosphate

Proteins:
Probable glycerol-3-phosphate dehydrogenase 2 (gpdh-2, P34517); Probable cardiolipin synthase (CMP-forming) (crls-1, O01916); Uncharacterized protein (F13D11.3, Q19388); CDP-diacylglycerol--glycerol-3-phosphate 3-phosphatidyltransferase (pgs-1, Q9BL79); Phosphatidate cytidylyltransferase (cdgs-1, P53439); Putative 1-acyl-sn-glycerol-3-phosphate acyltransferase acl-1 (acl-1, Q93841); Probable glycerol-3-phosphate acyltransferase, mitochondrial (acl-6, Q22949)

Metabolites:
CDP-DG(14:0/20:0); CDP-DG(20:3(5Z,8Z,11Z)/20:4(5Z,8Z,11Z,14Z)); CL(14:0/20:0/20:3(5Z,8Z,11Z)/20:4(5Z,8Z,11Z,14Z)); Coenzyme A; Cytidine monophosphate; Cytidine triphosphate; Dihydroxyacetone phosphate; Eicosanoyl-CoA; Glycerol 3-phosphate; Hydrogen Ion; LPA(14:0/0:0); NAD; NADH; PA(14:0/20:0); PG(14:0/20:0); PGP(14:0/20:0); Phosphate; Pyrophosphate; Tetradecanoyl-CoA; Water

Summary:
Cardiolipin (CL) is an important component of the inner mitochondrial membrane where it constitutes about 20% of the total lipid composition. It is essential for the optimal function of numerous enzymes that are involved in mitochondrial energy metabolism (Wikipedia). Cardiolipin biosynthesis occurs mainly in the mitochondria, but there also exists an alternative synthesis route for CDP-diacylglycerol that takes place in the endoplasmic reticulum. This second route may supplement this pathway. All membrane-localized enzymes are coloured dark green in the image. First, dihydroxyacetone phosphate (or glycerone phosphate) from glycolysis is used by the cytosolic enzyme glycerol-3-phosphate dehydrogenase [NAD(+)] to synthesize sn-glycerol 3-phosphate. Second, the mitochondrial outer membrane enzyme glycerol-3-phosphate acyltransferase esterifies an acyl-group to the sn-1 position of sn-glycerol 3-phosphate to form 1-acyl-sn-glycerol 3-phosphate (lysophosphatidic acid or LPA). Third, the enzyme 1-acyl-sn-glycerol-3-phosphate acyltransferase converts LPA into phosphatidic acid (PA or 1,2-diacyl-sn-glycerol 3-phosphate) by esterifying an acyl-group to the sn-2 position of the glycerol backbone. PA is then transferred to the inner mitochondrial membrane to continue cardiolipin synthesis. Fourth, magnesium-dependent phosphatidate cytidylyltransferase catalyzes the conversion of PA into CDP-diacylglycerol. Fifth, CDP-diacylglycerol--glycerol-3-phosphate 3-phosphatidyltransferase synthesizes phosphatidylglycerophosphate (PGP). Sixth, phosphatidylglycerophosphatase and protein-tyrosine phosphatase dephosphorylates PGP to form phosphatidylglycerol (PG). Last, cardiolipin synthase catalyzes the synthesis of cardiolipin by transferring a phosphatidyl group from a second CDP-diacylglycerol to PG.

References:
PMID 22409430, PMID 28978773, PMID 26121959, PMID 7906398, PMID 9851916, PMID 24449268